One subsystem of AGORA2 Pseudomonas putida S12, a genome-scale metabolic model of Pseudomonas putida S12, version 2.01: 9 reactions and 18 genes.
Reactions are grouped by the subsystem they have in other AGORA2 strains.

1. Carbamoyl-Phosphate Synthase (Glutamine-Hydrolysing), EC 6.3.5.5
   2 ATP + L-glutamine + H2O + Bicarbonate → 2 ADP + Carbamoyl phosphate + L-glutamate + 2 H+ + phosphate  (cytoplasm)
   Genes: 1215087.3.5071_4.peg or 1215087.3.5072_1.peg

2. aspartate carbamoyltransferase, EC 2.1.3.2
   L-aspartate + Carbamoyl phosphate → N-Carbamoyl-L-aspartate + H+ + phosphate  (cytoplasm)
   Genes: 1215087.3.462_5.peg

3. Dihydroorotase, EC 3.5.2.3
   (S)-dihydroorotate + H2O ⇌ N-Carbamoyl-L-aspartate + H+  (cytoplasm)
   Genes: 1215087.3.3515_6.peg or 1215087.3.461_6.peg

4. CTP Synthase (Glutamine), EC 6.3.4.2
   ATP + L-glutamine + H2O + UTP → ADP + CTP + L-glutamate + 2 H+ + phosphate  (cytoplasm)
   Genes: 1215087.3.291_19.peg

5. dihydoorotic acid dehydrogenase (quinone8), EC 1.3.5.2
   (S)-dihydroorotate + Ubiquinone-8 → Orotate + Ubiquinol-8  (cytoplasm)
   Genes: 1215087.3.1914_7.peg

6. Orotidine-5-phosphate pyrophosphate phosphoribosyltransferase, EC 2.4.2.10
   Orotate + 5-Phospho-alpha-D-ribose 1-diphosphate → Orotidine 5-phosphate + Diphosphate  (cytoplasm)
   Genes: 1215087.3.924_13.peg

7. Orotidine-5-Phosphate Decarboxylase, EC 4.1.1.23
   H+ + Orotidine 5-phosphate → CO2 + UMP  (cytoplasm)
   Genes: 1215087.3.1534_14.peg

8. dihydroorotic acid (menaquinone-8), EC 1.3.5.2
   (S)-dihydroorotate + Menaquinone 8 → Menaquinol 8 + Orotate  (cytoplasm)
   Genes: 1215087.3.1914_7.peg

9. yUMP synthetase, EC 4.2.1.70
   alpha-D-Ribose 5-phosphate + uracil ⇌ H2O + Pseudouridine 5-phosphate  (cytoplasm)
   Genes: ((RPPX_RS03205 or RPPX_RS17210) and RPPX_RS13460) or (RPPX_RS06060 and RPPX_RS02375 and RPPX_RS14765 and RPPX_RS16085 and RPPX_RS17000 and RPPX_RS12840)

Subsystem: Pyrimidine synthesis